halo_metacyc_kegg (Halo-GEM): UDP-N-acetylmuramoyl-pentapeptide biosynthesis III (meso-diaminopimelate containing)
Organism: an organism that the file does not name
7 reactions and 8 genes.

- ATP + 2 D-alanine → ADP + D-alanyl-D-alanine + H+ + phosphate in the system. D-alaninemdashD-alanine ligase;D-alanine:D-alanine ligase;D-alanine--D-alanine ligase (EC 6.3.2.4), encoded by TD01GL002299.
- ATP + D-alanyl-D-alanine + UDP-N-acetyl-alpha-D-muramoyl-L-alanyl-gamma-D-glutamyl-meso-2,6-diaminopimelate → ADP + UDP-N-acetyl-alpha-D-muramoyl-L-alanyl-gamma-D-glutamyl-meso-2,6-diaminopimeloyl-D-alanyl-D-alanine + H+ + phosphate in the system. D-alanyl-D-alanine-adding enzyme;UDP-N-acetylmuramoyl-tripeptide--D-alanyl-D-alanine ligase (EC 6.3.2.10), encoded by TD01GL002305 or TD01GL002617.
- phosphoenolpyruvate + UDP-N-acetyl-alpha-D-glucosamine → phosphate + UDP-N-acetyl-alpha-D-glucosamine-enolpyruvate in the system. UDP-N-acetylglucosamine enolpyruvyl transferase;UDP-N-acetylglucosamine 1-carboxyvinyltransferase (EC 2.5.1.7), encoded by TD01GL002329.
- NADPH + H+ + UDP-N-acetyl-alpha-D-glucosamine-enolpyruvate → NADP+ + UDP-N-acetyl-alpha-D-muramate in the system. UDP-N-acetylenolpyruvoylglucosamine reductase;UDP-N-acetylenolpyruvylglucosamine reductase (EC 1.3.1.98), encoded by TD01GL002278.
- ATP + L-alanine + UDP-N-acetyl-alpha-D-muramate → ADP + UDP-N-acetyl-alpha-D-muramoyl-L-alanine + H+ + phosphate in the system. UDP-N-acetylmuramoyl--L-alanine ligase;UDP-N-acetylmuramate--L-alanine ligase;UDP-N-acetylmuramatemdashL-alanine ligase (EC 6.3.2.8), encoded by TD01GL002300.
- ATP + UDP-N-acetyl-alpha-D-muramoyl-L-alanyl-L-glutamate + H2O → AMP + diphosphate + H+ + UDP-N-acetyl-alpha-D-muramoyl-L-alanyl-D-glutamate in the system. UDP-N-acetyl-alpha-D-muramoyl-L-alanyl-L-glutamate epimerase (EC 5.1.1.23), encoded by TD01GL000461.
- ATP + meso-diaminopimelate + UDP-N-acetyl-alpha-D-muramoyl-L-alanyl-D-glutamate → ADP + H+ + phosphate + UDP-N-acetyl-alpha-D-muramoyl-L-alanyl-gamma-D-glutamyl-meso-2,6-diaminopimelate in the system. UDP-N-acetylmuramoyl-L-alanyl-D-glutamate--2,6-diaminopimelate ligase;UDP-N-acetylmuramoyl-L-alanyl-D-glutamatemdash2,6-diaminopimelate ligase (EC 6.3.2.13), encoded by TD01GL002306.

Genes: TD01GL002299, TD01GL002306, TD01GL002278, TD01GL002300, TD01GL002329, TD01GL002305, TD01GL002617, TD01GL000461